Organism: Mus musculus
Category: Metabolic
Propagated by homology from PW039599

Summary:
A triglyceride (TG, triacylglycerol, TAG, or triacylglyceride) is an ester derived from glycerol and three fatty acids. Triglycerides are the main constituents of body fat in humans and other animals, as well as vegetable fat. They are also present in the blood to enable the bidirectional transference of adipose fat and blood glucose from the liver, and are a major component of human skin oils. (Wikipedia) De novo biosynthesis of triglycerides is also known as the phosphatidic acid pathway, and it is mainly associated with the liver and adipose tissue. All membrane-localized enzymes are coloured dark green in the image. First, dihydroxyacetone phosphate (or glycerone phosphate) from glycolysis is used by the cytosolic enzyme glycerol-3-phosphate dehydrogenase [NAD(+)] to synthesize sn-glycerol 3-phosphate. Second, the mitochondrial outer membrane enzyme glycerol-3-phosphate acyltransferase esterifies an acyl-group to the sn-1 position of sn-glycerol 3-phosphate to form 1-acyl-sn-glycerol 3-phosphate (lysophosphatidic acid or LPA). The next three steps are localized to the endoplasmic reticulum membrane. The enzyme 1-acyl-sn-glycerol-3-phosphate acyltransferase converts LPA into phosphatidic acid (1,2-diacyl-sn-glycerol 3-phosphate) by esterifying an acyl-group to the sn-2 position of the glycerol backbone. Next, magnesium-dependent phosphatidate phosphatase catalyzes the conversion of phosphatidic acid into diacylglycerol. Last, the enzyme diacylglycerol O-acyltransferase synthesizes triacylglycerol from diacylglycerol and a fatty acyl-CoA.

Reactions among these elements:
1. Dihydroxyacetone phosphate + NADH => Glycerol 3-phosphate + NAD; catalyst: Glycerol-3-phosphate dehydrogenase [NAD(+)], cytoplasmic (Gpd1)
2. Anteisoheneicosanoyl-CoA + Glycerol 3-phosphate => Coenzyme A + LysoPA(a-21:0/0:0); catalyst: Glycerol-3-phosphate acyltransferase (Gpam)
3. LysoPA(a-21:0/0:0) + Isodocosanoyl-CoA => Coenzyme A + PA(a-21:0/i-22:0); catalyst: 1-Acyl-sn-glycerol-3-phosphate acyltransferase (Agpat2)
4. PA(a-21:0/i-22:0) + Water => DG(a-21:0/i-22:0/0:0) + Phosphate; catalyst: Phosphatidate phosphatase (Lpin1)
5. DG(a-21:0/i-22:0/0:0) + Isotridecanoyl-CoA => TG(a-21:0/i-22:0/i-13:0) + Coenzyme A; catalyst: Diacylglycerol O-acyltransferase

Proteins:
Glycerol-3-phosphate dehydrogenase [NAD(+)], cytoplasmic (Gpd1, P13707)

Metabolites:
Anteisoheneicosanoyl-CoA; Coenzyme A; DG(a-21:0/i-22:0/0:0); Dihydroxyacetone phosphate; Glycerol 3-phosphate; Hydrogen Ion; Isodocosanoyl-CoA; Isotridecanoyl-CoA; LysoPA(a-21:0/0:0); NAD; NADH; PA(a-21:0/i-22:0); Phosphate; TG(a-21:0/i-22:0/i-13:0); Water

Pathway: De Novo Triacylglycerol Biosynthesis TG(a-21:0/i-22:0/i-13:0) (PW148355)